Path2Models BMID000000141912: Vitamin B6 metabolism
Organism: Chlorobaculum parvum (strain NCIB 8327)
9 reactions and 7 genes.
The model assigns no subsystems; reactions are grouped by the KEGG pathway of their KEGG reaction, so a group may be only a fragment of its pathway. Arrows are two-way because the pipeline did not curate directions.

1. pyridoxine 5'-phosphate synthase, EC 2.6.99.2
   H(+) + 2 H2O + pyridoxine 5'-phosphate(2-) + phosphate <-> 3-ammonio-2-oxopropyl phosphate(1-) + 1-deoxy-D-xylulose 5-phosphate(2-)  (intracellular)
   Genes: Cpar_1704 or MetaCyc_GH95_1746_MONOMER
   KEGG R05838

2. R07406, EC 1.1.1.262
   2 H(+) + (2S)-2-amino-3-oxo-4-(phosphonatooxy)butanoate <-> 3-ammonio-2-oxopropyl phosphate(1-) + CO(2)  (intracellular)
   KEGG R07406

3. Pyridoxine 5-phosphate:oxygen oxidoreductase, EC 1.4.3.5
   dioxygen + pyridoxine 5'-phosphate(2-) <-> pyridoxal 5'-phosphate + hydrogen peroxide  (intracellular)
   KEGG R00278

4. O-Phospho-4-hydroxy-L-threonine phospho-lyase (adding water), EC 4.2.3.1
   H2O + 4-(phosphonooxy)-L-threonine <-> 4-hydroxy-L-threonine + phosphate  (intracellular)
   Genes: Cpar_1911
   KEGG R05086

5. NAD-dependent threonine 4-phosphate dehydrogenase, EC 1.1.1.262
   2 H(+) + NADH(2-) + (2S)-2-amino-3-oxo-4-(phosphonatooxy)butanoate <-> 4-(phosphonooxy)-L-threonine + NAD(+)  (intracellular)
   Genes: Cpar_0609 or MetaCyc_GH95_628_MONOMER
   KEGG R05681

6. Pyridoxal:NAD+ 4-oxidoreductase, EC 1.1.1.107
   H(+) + NADH(2-) + 4-pyridoxolactone <-> pyridoxal + NAD(+)  (intracellular)
   Genes: MetaCyc_GH95_136_MONOMER
   KEGG R01707

7. 4-phospho-D-erythronate:NAD+ 2-oxidoreductase, EC 1.1.1.290
   H(+) + NADH(2-) + (R)-3-hydroxy-2-oxo-4-(phosphonatoooxy)butanoate <-> 4-O-phosphonato-D-erythronate(3-) + NAD(+)  (intracellular)
   KEGG R04210

8. D-erythrose 4-phosphate:NAD+ oxidoreductase, EC 1.2.1.72
   H2O + D-erythrose 4-phosphate(2-) + NAD(+) <-> 2 H(+) + NADH(2-) + 4-O-phosphonato-D-erythronate(3-)  (intracellular)
   Genes: MetaCyc_GH95_1613_MONOMER
   KEGG R01825

9. O-Phospho-4-hydroxy-L-threonine:2-oxoglutarate aminotransferase, EC 2.6.1.52
   2-oxoglutarate + 4-(phosphonooxy)-L-threonine <-> (R)-3-hydroxy-2-oxo-4-(phosphonatoooxy)butanoate + L-glutamate  (intracellular)
   KEGG R05085

Genes: Cpar_1911, Cpar_0609, MetaCyc_GH95_628_MONOMER, Cpar_1704, MetaCyc_GH95_1746_MONOMER, MetaCyc_GH95_136_MONOMER, MetaCyc_GH95_1613_MONOMER